1196190.3 (emmamglass/PATHGENN): Thiamine metabolism
Organism: Listeria monocytogenes serotype 1/2a str. 10-1047
10 reactions and 12 genes.
The model file names no subsystems; reactions are grouped by the subsystem or pathway that their identifiers have in BiGG, VMH, KEGG or MetaCyc, so a group may be only a fragment of its pathway.
The model names genes by KEGG entries, such as lmo:lmo1365. These are probably homologs, not this organism's own genes.

reaction | equation | compartment | EC | gene rule | PMID
1-Deoxy-D-Xylulose-5-Phosphate Synthase | Pyruvate + H+ + Glyceraldehyde3-phosphate → CO2 + 1-deoxy-D-xylulose5-phosphate | cytosol | 2.2.1.7 | lmo:lmo1365 | -
Hydroxyethylthiazole Kinase | 4-Methyl-5--2-hydroxyethyl-thiazole + ATP ⇌ ADP + H+ + 4-Methyl-5--2-phosphoethyl-thiazole | cytosol | 2.7.1.50 | lmn:LM5578_0354 | -
Tmp-Ppase | 4-Methyl-5--2-phosphoethyl-thiazole + 4-Amino-2-methyl-5-diphosphomethylpyrimidine + H+ ⇌ PPi + Thiamine phosphate | cytosol | 2.5.1.3 | lmn:LM5578_0356 | -
Rxnqt-4191.D | Thiamine phosphate + H2O → Thiamin + Phosphate + H+ | cytosol | 3.1.3.-, 3.1.3.100, 3.1.3.2 | lmo:lmo1819 or ach:Achl_0061 or llm:llmg_1854 or psuu:Psuf_007680 or lmn:LM5578_1471 | -
Thiamine Pyrophosphokinase | ATP + Thiamin ⇌ AMP + TPP + H+ | cytosol | 2.7.6.2 | lmn:LM5578_2019 | -
Thiamin Diphosphate Phosphohydrolase | H2O + TPP ⇌ Phosphate + H+ + Thiamine phosphate | cytosol | 3.6.1.15 | lmo:lmo1819 or ach:Achl_0061 or psuu:Psuf_007680 or lmn:LM5578_1471 | -
ATP:thiamine phosphotransferase | ADP + Thiamine phosphate → ATP + Thiamin | cytosol | 2.7.1.89 | mthd:A3224_15630 | -
Hydroxymethylpyrimidine Kinase (Phosphorylating) | Toxopyrimidine + ATP ⇌ ADP + H+ + 4-Amino-5-phosphomethyl-2-methylpyrimidine | cytosol | 2.7.1.49 | lmn:LM5578_0355 | -
Hydroxymethylpyrimidine Phosphokinase | 4-Amino-5-phosphomethyl-2-methylpyrimidine + ATP ⇌ ADP + 4-Amino-2-methyl-5-diphosphomethylpyrimidine | cytosol | 2.7.4.7 | lmn:LM5578_0355 | -
Thiamin Hydrolase | Toxopyrimidine + 4-Methyl-5--2-hydroxyethyl-thiazole → H2O + Thiamin | cytosol | 3.5.99.2 | lmn:LM5578_0353 | -

Genes: lmo:lmo1819, ach:Achl_0061, llm:llmg_1854, psuu:Psuf_007680, lmn:LM5578_1471, lmn:LM5578_0356, lmo:lmo1365, lmn:LM5578_2019, lmn:LM5578_0354, lmn:LM5578_0355, lmn:LM5578_0353, mthd:A3224_15630